4-hydroxybenzoate biosynthesis I (eukaryotes) in an organism or community that the file does not name
Subsystem of filtered-Reactions.tbl (DriesClose/Validation-PaRMMoSaHN), a genome-scale metabolic model of an organism or community that the file does not name. It holds 4 reactions and 3 genes.

- 2-Oxoglutarate + L-Tryptophan <=> L-Glutamate + Indolepyruvate in the cytosol. L-Tryptophan:2-oxoglutarate aminotransferase (EC 2.6.1.1, 2.6.1.57, 2.6.1.27), encoded by HFBJIN_09260 or HFBJIN_21080 or HFBJIN_22180.
- 2-Oxoglutarate + 5-Hydroxy-L-tryptophan <=> L-Glutamate + 5-Hydroxyindolepyruvate in the cytosol. 5-Hydroxy-L-tryptophan:2-oxoglutarate aminotransferase (EC 2.6.1.1, 2.6.1.57, 2.6.1.27), encoded by HFBJIN_09260 or HFBJIN_21080 or HFBJIN_22180.
- H2O + NAD + p-Hydroxybenzaldehyde <=> 2 H+ + NADH + 4-Hydroxybenzoate in the cytosol. 4-hydroxybenzaldehyde:NAD+ oxidoreductase (EC 1.2.1.28), no gene assigned.
- H2O + NAD + 3-Hydroxybenzaldehyde <=> 2 H+ + NADH + 3-Hydroxybenzoate in the cytosol. 3-hydroxybenzaldehyde:NAD+ oxidoreductase (EC 1.2.1.28), no gene assigned.

Genes: HFBJIN_09260, HFBJIN_21080, HFBJIN_22180